KBase model GCF_000007525.1: Alternate Carbon Metabolism
Organism: Bifidobacterium longum NCC2705
6 reactions and 7 genes.
The model file names no subsystems; reactions are grouped by the subsystem or pathway that their identifiers have in BiGG, VMH, KEGG or MetaCyc, so a group may be only a fragment of its pathway.

1. Lactose galactohydrolase, EC 3.2.1.108, 3.2.1.23
   H2O + LACT <-> D-Glucose + Galactose  (cytosol)
   Genes: BL0259 and BL0978 and BL1168 and BL1775

2. Maltodextrin glucosidase (maltopentaose)
   H2O + Maltopentaose <-> D-Glucose + Maltotetraose  (cytosol)
   Genes: BL1526

3. Maltodextrin glucosidase (maltohexaose)
   H2O + Maltohexaose <-> D-Glucose + Maltopentaose  (cytosol)
   Genes: BL1526

4. Maltodextrin glucosidase (maltotetraose)
   H2O + Maltotetraose <-> D-Glucose + Amylotriose  (cytosol)
   Genes: BL1526

5. Maltodextrin glucosidase (maltoheptaose)
   H2O + Maltoheptaose <-> D-Glucose + Maltohexaose  (cytosol)
   Genes: BL1526

6. Amylomaltase (maltohexaose), EC 2.4.1.25
   Maltose + Maltohexaose <-> D-Glucose + Maltoheptaose  (cytosol)
   Genes: BL1570 and BL0527